De Novo Triacylglycerol Biosynthesis TG(18:0/22:1(13Z)/18:3(6Z,9Z,12Z)) (SMP0152359)

Organism: Bos taurus
Category: Metabolite Pathway / Metabolic
Propagated by homology from SMP0018545

Reactions among these elements:
1. Dihydroxyacetone phosphate + NADH => Glycerol 3-phosphate + NAD; catalysed by Glycerol-3-phosphate dehydrogenase [NAD(+)], cytoplasmic (GPD1)
2. Stearoyl-CoA + Glycerol 3-phosphate => Coenzyme A + LysoPA(18:0/0:0); catalysed by Glycerol-3-phosphate acyltransferase (GNPAT), glycerol-3-phosphate acyltransferase
3. LysoPA(18:0/0:0) + Erucoyl-CoA => Coenzyme A + PA(18:0/22:1(13Z)); catalysed by 1-Acyl-sn-glycerol-3-phosphate acyltransferase (AGPAT1)
4. PA(18:0/22:1(13Z)) + Water => DG(18:0/22:1(13Z)/0:0) + Phosphate; catalysed by Phosphatidate phosphatase
5. DG(18:0/22:1(13Z)/0:0) + γ-Linolenoyl-CoA => TG(18:0/22:1(13Z)/18:3(6Z,9Z,12Z)) + Coenzyme A; catalysed by Diacylglycerol O-acyltransferase

Proteins:
Glycerol-3-phosphate dehydrogenase [NAD(+)], cytoplasmic (GPD1, Q5EA88)

Metabolites:
Coenzyme A; DG(18:0/22:1(13Z)/0:0); Dihydroxyacetone phosphate; Erucoyl-CoA; Glycerol 3-phosphate; Hydrogen Ion; LysoPA(18:0/0:0); NAD; NADH; PA(18:0/22:1(13Z)); Phosphate; Stearoyl-CoA; TG(18:0/22:1(13Z)/18:3(6Z,9Z,12Z)); Water; γ-Linolenoyl-CoA

Summary:
A triglyceride (TG, triacylglycerol, TAG, or triacylglyceride) is an ester derived from glycerol and three fatty acids. Triglycerides are the main constituents of body fat in humans and other animals, as well as vegetable fat. They are also present in the blood to enable the bidirectional transference of adipose fat and blood glucose from the liver, and are a major component of human skin oils. (Wikipedia) De novo biosynthesis of triglycerides is also known as the phosphatidic acid pathway, and it is mainly associated with the liver and adipose tissue. All membrane-localized enzymes are coloured dark green in the image. First, dihydroxyacetone phosphate (or glycerone phosphate) from glycolysis is used by the cytosolic enzyme glycerol-3-phosphate dehydrogenase [NAD(+)] to synthesize sn-glycerol 3-phosphate. Second, the mitochondrial outer membrane enzyme glycerol-3-phosphate acyltransferase esterifies an acyl-group to the sn-1 position of sn-glycerol 3-phosphate to form 1-acyl-sn-glycerol 3-phosphate (lysophosphatidic acid or LPA). The next three steps are localized to the endoplasmic reticulum membrane. The enzyme 1-acyl-sn-glycerol-3-phosphate acyltransferase converts LPA into phosphatidic acid (1,2-diacyl-sn-glycerol 3-phosphate) by esterifying an acyl-group to the sn-2 position of the glycerol backbone. Next, magnesium-dependent phosphatidate phosphatase catalyzes the conversion of phosphatidic acid into diacylglycerol. Last, the enzyme diacylglycerol O-acyltransferase synthesizes triacylglycerol from diacylglycerol and a fatty acyl-CoA.

References:
PMID 16305752, PMID 16276094, PMID 11860120, PMID 19393038, PMID 11827942, PMID 12077321